BiGGr 562_50217: Tyrosine, Tryptophan, and Phenylalanine Metabolism
Organism: Escherichia coli (genome 562.50217)
24 reactions and 24 genes.
The model file names no subsystems; reactions are grouped by the subsystem or pathway that their identifiers have in BiGG, VMH, KEGG or MetaCyc, so a group may be only a fragment of its pathway.

1. 3-deoxy-D-arabino-heptulosonate 7-phosphate synthetase (DDPA), EC 2.5.1.54
   D-erythrose 4-phosphate(2-) + H2O + phosphonatoenolpyruvate => 7-phospho-2-dehydro-3-deoxy-D-arabino-heptonate + phosphate  (cytosol)
   Genes: CPHJICIB_02721 or CPHJICIB_00153 or CPHJICIB_03763
   Rhea 14717

2. 3-dehydroquinate synthase (DHQS), EC 4.2.3.4
   7-phospho-2-dehydro-3-deoxy-D-arabino-heptonate => 3-dehydroquinate + phosphate  (cytosol)
   Genes: CPHJICIB_01951
   Rhea 21968

3. 3-dehydroquinate dehydratase, irreversible (DHQTi), EC 4.2.1.10
   3-dehydroquinate => 3-dehydroshikimate + H2O  (cytosol)
   Genes: CPHJICIB_03775
   Rhea 21096

4. shikimate dehydrogenase (SHK3Dr), EC 1.1.1.25, 1.1.1.282
   3-dehydroshikimate + hydron + NADPH(4-) <=> NADP(3-) + shikimate  (cytosol)
   Genes: CPHJICIB_02040 or CPHJICIB_03776
   Rhea 17737

5. Quinate dehydrogenase (NADP) (QUINDHyi)
   NADP(3-) + (-)-quinic acid => 3-dehydroquinate + 2 hydron + NADPH(4-)  (cytosol)
   Genes: CPHJICIB_03776
   Rhea 18425

6. indole-3-glycerol-phosphate synthase (IGPS), EC 4.1.1.48
   1-(2-carboxylatophenylamino)-1-deoxy-D-ribulose 5-phosphate(3-) + hydron => (1S,2R)-1-C-(indol-3-yl)glycerol 3-phosphate(2-) + CO2 + H2O  (cytosol)
   Genes: CPHJICIB_04187
   Rhea 23476

7. tryptophan synthase (indoleglycerol phosphate) (TRPS3), EC 4.1.2.8, 4.2.1.20
   (1S,2R)-1-C-(indol-3-yl)glycerol 3-phosphate(2-) => glyceraldehyde 3-phosphate(2-) + 3H-indole  (cytosol)
   Genes: CPHJICIB_04189 and CPHJICIB_04188

8. Tryptophanase (L-tryptophan) (TRPAS2), EC 4.1.99.1
   H2O + L-tryptophan zwitterion <=> 3H-indole + ammonium + pyruvate  (cytosol)
   Genes: CPHJICIB_01608

9. tryptophan synthase (indole) (TRPS2), EC 4.2.1.122, 4.2.1.20
   3H-indole + L-serine => H2O + L-tryptophan zwitterion  (cytosol)
   Genes: CPHJICIB_04189 and CPHJICIB_04188

10. tryptophan synthase (indoleglycerol phosphate) (TRPS1), EC 4.2.1.20
   (1S,2R)-1-C-(indol-3-yl)glycerol 3-phosphate(2-) + L-serine => glyceraldehyde 3-phosphate(2-) + H2O + L-tryptophan zwitterion  (cytosol)
   Genes: CPHJICIB_04189 and CPHJICIB_04188

11. prephenate dehydratase (PPNDH), EC 4.2.1.51, 4.2.1.91
   hydron + prephenate(2-) => CO2 + H2O + keto-phenylpyruvate  (cytosol)
   Genes: CPHJICIB_02723

12. phenylalanine transaminase (PHETA1), EC 2.6.1.1, 2.6.1.5, 2.6.1.57
   2-oxoglutarate(2-) + L-phenylalanine zwitterion <=> L-glutamate(1-) + keto-phenylpyruvate  (cytosol)
   Genes: CPHJICIB_01245 or CPHJICIB_04501 or CPHJICIB_01545
   Rhea 25152

13. tyrosine transaminase (TYRTA), EC 2.6.1.1, 2.6.1.5, 2.6.1.57
   2-oxoglutarate(2-) + L-tyrosine <=> 3-(4-hydroxyphenyl)pyruvate + L-glutamate(1-)  (cytosol)
   Genes: CPHJICIB_01245 or CPHJICIB_04501 or CPHJICIB_01545
   Rhea 15093

14. shikimate kinase (SHKK), EC 2.7.1.71
   ATP(4-) + shikimate => ADP(3-) + hydron + 3-phosphonatoshikimate(3-)  (cytosol)
   Genes: CPHJICIB_01950 or CPHJICIB_00509
   Rhea 13121

15. 3-phosphoshikimate 1-carboxyvinyltransferase (PSCVT), EC 2.5.1.19
   phosphonatoenolpyruvate + 3-phosphonatoshikimate(3-) <=> 5-O-(1-carboxylatovinyl)-3-phosphonatoshikimate + phosphate  (cytosol)
   Genes: CPHJICIB_04521
   Rhea 21256

16. chorismate synthase (CHORS), EC 4.2.3.5
   5-O-(1-carboxylatovinyl)-3-phosphonatoshikimate => chorismate(2-) + phosphate  (cytosol)
   Genes: CPHJICIB_03037
   Rhea 21020

17. anthranilate synthase (ANS), EC 4.1.3.27
   chorismate(2-) + L-glutamine => anthranilate + L-glutamate(1-) + hydron + pyruvate  (cytosol)
   Genes: CPHJICIB_04186 and CPHJICIB_04185
   Rhea 21732

18. anthranilate phosphoribosyltransferase (ANPRT), EC 2.4.2.18
   anthranilate + 5-O-phosphonato-alpha-D-ribofuranosyl diphosphate(5-) => diphosphate(3-) + N-(5-phosphonato-beta-D-ribosyl)anthranilate  (cytosol)
   Genes: CPHJICIB_04186
   Rhea 11768

19. phosphoribosylanthranilate isomerase (irreversible) (PRAIi), EC 5.3.1.24
   N-(5-phosphonato-beta-D-ribosyl)anthranilate => 1-(2-carboxylatophenylamino)-1-deoxy-D-ribulose 5-phosphate(3-)  (cytosol)
   Genes: CPHJICIB_04187
   Rhea 21540

20. acetyl-CoA:anthranilate acetyltransferase (ACANTHAT)
   acetyl-CoA(4-) + anthranilate => N-acetylanthranilate + coenzyme A(4-)  (cytosol)
   Genes: CPHJICIB_03978
   Rhea 28550

21. chorismate mutase (CHORM), EC 5.4.99.5
   chorismate(2-) => prephenate(2-)  (cytosol)
   Genes: CPHJICIB_02723 or CPHJICIB_02722

22. prephenate dehydrogenase (PPND), EC 1.3.1.12
   NAD(1-) + prephenate(2-) => 3-(4-hydroxyphenyl)pyruvate + CO2 + NADH(2-)  (cytosol)
   Genes: CPHJICIB_02722

23. phospho-L-tyrosine phosphatase (periplasmic) (TYRPpp)
   H2O + O(4)-phosphonatotyrosine(2-) => phosphate + L-tyrosine  (periplasm)
   Genes: CPHJICIB_01242

24. Quinate dehydrogenase (QUINDH), EC 1.1.1.24, 1.1.1.282
   NAD(1-) + (-)-quinic acid => 3-dehydroquinate + 2 hydron + NADH(2-)  (cytosol)
   Genes: CPHJICIB_03776
   Rhea 22364

Genes: CPHJICIB_02040, CPHJICIB_03776, CPHJICIB_01608, CPHJICIB_04189, CPHJICIB_04188, CPHJICIB_04521, CPHJICIB_04186, CPHJICIB_04185, CPHJICIB_02723, CPHJICIB_02722, CPHJICIB_03037, CPHJICIB_04187, CPHJICIB_03775, CPHJICIB_02721, CPHJICIB_00153, CPHJICIB_03763, CPHJICIB_01245, CPHJICIB_04501, CPHJICIB_01545, CPHJICIB_03978, CPHJICIB_01242, CPHJICIB_01950, CPHJICIB_00509, CPHJICIB_01951